bin35.mdl (vicru93/Community-scale-metabolic-modelling-in-AD): Cysteine and methionine metabolism
Organism: an organism or community that the file does not name
16 reactions and 30 genes.
The model file names no subsystems; reactions are grouped by the subsystem or pathway that their identifiers have in BiGG, VMH, KEGG or MetaCyc, so a group may be only a fragment of its pathway.

1. acetyl-CoA:L-serine O-acetyltransferase, EC 2.3.1.30
   Acetyl-CoA + L-Serine → CoA + O-Acetyl-L-serine  (cytosol)
   Genes: bin35.fa_assembly.RAST.CDS.321_mRNA and bin35.fa_assembly.RAST.CDS.318 and bin35.fa_assembly.RAST.CDS.170_mRNA and bin35.fa_assembly.RAST.CDS.318_mRNA and bin35.fa_assembly.RAST.CDS.321 and bin35.fa_assembly.RAST.CDS.170

2. O3-acetyl-L-serine:hydrogen-sulfide 2-amino-2-carboxyethyltransferase, EC 2.5.1.47, 2.5.1.65
   H2S + O-Acetyl-L-serine → Acetate + L-Cysteine  (cytosol)
   Genes: bin35.fa_assembly.RAST.CDS.189_mRNA and bin35.fa_assembly.RAST.CDS.1810 and bin35.fa_assembly.RAST.CDS.362 and bin35.fa_assembly.RAST.CDS.189 and bin35.fa_assembly.RAST.CDS.362_mRNA and bin35.fa_assembly.RAST.CDS.1810_mRNA

3. L-Cysteine:2-oxoglutarate aminotransferase, EC 2.6.1.3, 2.6.1.1
   2-Oxoglutarate + L-Cysteine ⇌ L-Glutamate + Mercaptopyruvate  (cytosol)
   Genes: bin35.fa_assembly.RAST.CDS.940_mRNA and bin35.fa_assembly.RAST.CDS.940

4. L-Cysteate:2-oxoglutarate aminotransferase, EC 2.6.1.1
   2-Oxoglutarate + L-Cysteate ⇌ L-Glutamate + 3-Sulfopyruvate  (cytosol)
   Genes: bin35.fa_assembly.RAST.CDS.940_mRNA and bin35.fa_assembly.RAST.CDS.940

5. (R)-2-hydroxyacid:NAD+ oxidoreductase, EC 1.1.1.272, 1.1.1.337
   NAD + (2R)-3-Sulfolactate ⇌ NADH + H+ + 3-Sulfopyruvate  (cytosol)
   Genes: bin35.fa_assembly.RAST.CDS.692 and bin35.fa_assembly.RAST.CDS.692_mRNA

6. O-Succinyl-L-homoserine succinate-lyase (adding cysteine), EC 4.2.99.9, 2.5.1.48
   L-Cysteine + O-Succinyl-L-homoserine → Succinate + H+ + (2R)-2-azaniumyl-4-{[(2R)-2-azaniumyl-2-carboxylatoethyl]sulfanyl}butanoate  (cytosol)
   Genes: bin35.fa_assembly.RAST.CDS.793 and bin35.fa_assembly.RAST.CDS.1809 and bin35.fa_assembly.RAST.CDS.1147 and bin35.fa_assembly.RAST.CDS.694

7. O-acetyl-L-homoserine acetate-lyase (L-homocysteine forming)
   H2S2O3 + O-Acetyl-L-homoserine + trdrd → Acetate + H+ + Sulfite + Homocysteine + trdox  (cytosol)
   Genes: bin35.fa_assembly.RAST.CDS.793 and bin35.fa_assembly.RAST.CDS.1809 and bin35.fa_assembly.RAST.CDS.1147 and bin35.fa_assembly.RAST.CDS.694

8. 5-Methyltetrahydrofolate:L-homocysteine S-methyltransferase, EC 2.1.1.13
   Homocysteine + 5-Methyltetrahydrofolate ⇌ L-Methionine + Tetrahydrofolate  (cytosol)
   Genes: bin35.fa_assembly.RAST.CDS.1157_mRNA and bin35.fa_assembly.RAST.CDS.1157

9. ATP:L-methionine S-adenosyltransferase, EC 2.5.1.6
   H2O + ATP + L-Methionine → Phosphate + PPi + S-Adenosyl-L-methionine + H+  (cytosol)
   Genes: bin35.fa_assembly.RAST.CDS.1020_mRNA and bin35.fa_assembly.RAST.CDS.2350 and bin35.fa_assembly.RAST.CDS.1020 and bin35.fa_assembly.RAST.CDS.2350_mRNA

10. S-adenosyl-L-methionine carboxy-lyase [(5-deoxy-5-adenosyl)(3-aminopropyl)methylsulfonium-forming], EC 4.1.1.50
   S-Adenosyl-L-methionine + H+ → CO2 + S-Adenosylmethioninamine  (cytosol)

11. S-Adenosylmethioninamine:putrescine 3-aminopropyltransferase, EC 2.5.1.16
   S-Adenosylmethioninamine + Putrescine → H+ + 5-Methylthioadenosine + Spermidine  (cytosol)

12. S-adenosyl-L-methionine methylthioadenosine-lyase (1-aminocyclopropane-1-carboxylate-forming), EC 4.4.1.14
   H+ + 5-Methylthioadenosine + 1-Aminocyclopropane-1-carboxylate → S-Adenosyl-L-methionine  (cytosol)

13. O-acetyl-L-homoserine:hydrogen sulfide S-(3-amino-3-carboxypropyl)transferase, EC 4.2.99.10, 2.5.1.49
   H2S + O-Acetyl-L-homoserine → Acetate + Homocysteine  (cytosol)
   Genes: bin35.fa_assembly.RAST.CDS.793 and bin35.fa_assembly.RAST.CDS.1809 and bin35.fa_assembly.RAST.CDS.1147 and bin35.fa_assembly.RAST.CDS.694

14. S-Adenosyl-L-homocysteine hydrolase, EC 3.3.1.1
   H2O + S-Adenosyl-homocysteine → Homocysteine + Adenosine  (cytosol)
   Genes: bin35.fa_assembly.RAST.CDS.950 and bin35.fa_assembly.RAST.CDS.950_mRNA

15. Succinyl-CoA:L-homoserine O-succinyltransferase, EC 2.3.1.46
   Succinyl-CoA + L-Homoserine → CoA + O-Succinyl-L-homoserine  (cytosol)
   Genes: bin35.fa_assembly.RAST.CDS.2324_mRNA and bin35.fa_assembly.RAST.CDS.2324

16. O4-succinyl-L-homoserine:hydrogen sulfide S-(3-amino-3-carboxypropyl)transferase, EC 2.5.1.-, 2.5.1.48
   H2S + O-Succinyl-L-homoserine → Succinate + Homocysteine  (cytosol)
   Genes: bin35.fa_assembly.RAST.CDS.793 and bin35.fa_assembly.RAST.CDS.1809 and bin35.fa_assembly.RAST.CDS.1147 and bin35.fa_assembly.RAST.CDS.694